# Nicotinate and nicotinamide metabolism - Lacticaseibacillus paracasei LC2W
KEGG pathway lce00760
Organism: Lacticaseibacillus paracasei LC2W (Prokaryotes > Bacteria > Bacilli > Lacticaseibacillus)
Projected from a reference pathway through KEGG orthologs, so not all of it need apply to this organism.
Class: Metabolism > Metabolism of cofactors and vitamins

[Reactions]
- Nicotinate D-ribonucleotide <=> Deamino-NAD+. ATP + Nicotinate D-ribonucleotide <=> Diphosphate + Deamino-NAD+ (R03005, EC 2.7.7.18). Catalysed by nicotinate-nucleotide adenylyltransferase: nadD (LC2W_1862).
- Deamino-NAD+ => NAD+. ATP + Deamino-NAD+ + Ammonia <=> AMP + Diphosphate + NAD+ (R00189, EC 6.3.1.5). Catalysed by NAD+ synthase: nadE (LC2W_1980).
- Succinate semialdehyde => Succinate. Succinate semialdehyde + NAD+ + H2O <=> Succinate + NADH + H+ (R00713, EC 1.2.1.16). Catalysed by succinate-semialdehyde dehydrogenase / glutarate-semialdehyde dehydrogenase: LC2W_2441.
- Succinate semialdehyde => Succinate. Succinate semialdehyde + NADP+ + H2O <=> Succinate + NADPH + H+ (R00714, EC 1.2.1.16, 1.2.1.79). Catalysed by succinate-semialdehyde dehydrogenase / glutarate-semialdehyde dehydrogenase: LC2W_2441.
- Nicotinate D-ribonucleotide <=> Nicotinate. Nicotinate D-ribonucleotide + Diphosphate + ADP + Orthophosphate <=> Nicotinate + 5-Phospho-alpha-D-ribose 1-diphosphate + ATP + H2O + H+ (R01724, EC 6.3.4.21). Catalysed by nicotinate phosphoribosyltransferase: LC2W_1982, pncB (LC2W_2972).
- Nicotinate D-ribonucleoside <=> Nicotinate. Nicotinate D-ribonucleoside + Orthophosphate <=> Nicotinate + alpha-D-Ribose 1-phosphate + H+ (R02295, EC 2.4.2.1). Catalysed by purine-nucleoside phosphorylase: deoD (LC2W_0263).
- Nicotinamide D-ribonucleotide <=> NAD+. ATP + Nicotinamide D-ribonucleotide <=> Diphosphate + NAD+ (R00137, EC 2.7.7.18). Catalysed by nicotinate-nucleotide adenylyltransferase: nadD.
- NAD+ => NADP+. ATP + NAD+ <=> ADP + NADP+ (R00104, EC 2.7.1.23). Catalysed by NAD+ kinase: ppnK (LC2W_1002).
- NAD+ => Nicotinamide. NAD+ + Histone N6-acetyl-L-lysine + H2O <=> Nicotinamide + Histone-L-lysine + O-Acetyl-ADP-ribose + H+ (R10633, EC 2.3.1.286). Catalysed by NAD-dependent protein deacetylase/lipoamidase: LC2W_2763.
- NAD+ => Nicotinamide. NAD+ + Protein N6-acetyl-L-lysine + H2O <=> Nicotinamide + Protein lysine + O-Acetyl-ADP-ribose + H+ (R10634, EC 2.3.1.286). Catalysed by NAD-dependent protein deacetylase/lipoamidase: LC2W_2763.
- Nicotinamide-beta-riboside <=> Nicotinamide. Nicotinamide-beta-riboside + Orthophosphate <=> Nicotinamide + alpha-D-Ribose 1-phosphate (R02294, EC 2.4.2.1). Catalysed by purine-nucleoside phosphorylase: deoD.
